Gut microbiome atlas model msp_0696: Taurine and hypotaurine metabolism
Organism: Acidaminococcus fermentans (metagenomic species pangenome msp_0696)
6 reactions.
The model file names no subsystems; reactions are grouped by the subsystem or pathway that their identifiers have in BiGG, VMH, KEGG or MetaCyc, so a group may be only a fragment of its pathway.

reaction | equation | compartment | EC | gene rule | PMID
rxn00173: Acetyl-CoA:orthophosphate acetyltransferase | Phosphate + Acetyl-CoA + H+ <-> CoA + Acetylphosphate | cytosol | 2.3.1.8 | - | -
rxn00225: ATP:acetate phosphotransferase | ADP + Acetylphosphate -> ATP + Acetate + H+ | cytosol | 2.7.2.1, 2.7.2.15 | - | -
rxn01233: Taurine:2-oxoglutarate aminotransferase | 2-Oxoglutarate + Taurine <-> L-Glutamate + Sulfoacetaldehyde | cytosol | 2.6.1.55 | - | -
rxn03924: taurine:pyruvate aminotransferase | Pyruvate + Taurine <-> L-Alanine + Sulfoacetaldehyde | cytosol | 2.6.1.77 | - | -
rxn01758 | H2O + NAD + 3-Sulfinoalanine -> NADH + H+ + L-Cysteate | cytosol | - | - | -
rxn06025: (5-Glutamyl)-peptide:amino-acid 5-glutamyltransferase | H+ + Taurine + (5-L-Glutamyl)-peptide <-> 5-Glutamyl-taurine + Peptide | cytosol | 2.3.2.2 | - | -